# Fructose and mannose metabolism - Ruegeria sp. AD91A
KEGG pathway rua00051
Organism: Ruegeria sp. AD91A (Prokaryotes > Bacteria > Alphaproteobacteria > Ruegeria)
The steps and any description are KEGG's general ones. This genome's genes are matched to them by orthology.
Class: Metabolism > Carbohydrate metabolism

## GDP-Man biosynthesis, Fru-6P => GDP-Man (module M01000, complete in this genome)
(1) D-Fructose 6-phosphate <=> D-Mannose 6-phosphate. D-Mannose 6-phosphate <=> D-Fructose 6-phosphate (R00772, EC 5.3.1.8). Catalysed by mannose-1-phosphate guanylyltransferase / mannose-6-phosphate isomerase: D1823_21030.
(2) D-Mannose 6-phosphate <=> D-Mannose 1-phosphate (R01818, EC 5.4.2.8). Catalysed by phosphomannomutase / phosphoglucomutase: D1823_00220.
(3) D-Mannose 1-phosphate => GDP-mannose. GTP + D-Mannose 1-phosphate <=> Diphosphate + GDP-mannose (R00885, EC 2.7.7.13). Catalysed by mannose-1-phosphate guanylyltransferase / mannose-6-phosphate isomerase: D1823_21030.

## Further reactions
* D-Fructose => D-Fructose 6-phosphate. ATP + D-Fructose <=> ADP + D-Fructose 6-phosphate (R00760, EC 2.7.1.4). Catalysed by fructokinase: D1823_19475.
* D-Fructose 1,6-bisphosphate => D-Fructose 6-phosphate. D-Fructose 1,6-bisphosphate + H2O <=> D-Fructose 6-phosphate + Orthophosphate (R00762, EC 3.1.3.11). Catalysed by fructose-1,6-bisphosphatase II / sedoheptulose-1,7-bisphosphatase: glpX (D1823_08075).
* D-Fructose 1,6-bisphosphate <=> D-Glyceraldehyde 3-phosphate. D-Fructose 1,6-bisphosphate <=> Glycerone phosphate + D-Glyceraldehyde 3-phosphate (R01068, EC 4.1.2.13). Catalysed by fructose-bisphosphate aldolase, class I: D1823_05860; fructose-bisphosphate aldolase, class II: D1823_17740.
* D-Glyceraldehyde 3-phosphate <=> Glycerone phosphate (R01015, EC 5.3.1.1). Catalysed by triosephosphate isomerase (TIM): D1823_06185.
* D-Fructose 1-phosphate <=> Glycerone phosphate + D-Glyceraldehyde (R02568, EC 4.1.2.13). Catalysed by fructose-bisphosphate aldolase, class I: D1823_05860; fructose-bisphosphate aldolase, class II: D1823_17740.
* D-Mannose => D-Mannose 6-phosphate. Protein N(pi)-phospho-L-histidine + D-Mannose <=> Protein histidine + D-Mannose 6-phosphate (R02630, EC 2.7.1.191). Catalysed by mannose PTS system EIIA component: D1823_10445.
* 2-Dehydro-3-deoxy-L-rhamnonate => 2,4-Diketo-3-deoxy-L-fuconate. 2-Dehydro-3-deoxy-L-rhamnonate + NAD+ <=> 2,4-Diketo-3-deoxy-L-fuconate + NADH + H+ (R11339, EC 1.1.1.401). Catalysed by 2-dehydro-3-deoxy-L-rhamnonate dehydrogenase (NAD+): D1823_15630.
* alpha-D-Glucose <=> D-Fructose (R00878, EC 5.3.1.5). Catalysed by xylose isomerase: xylA (D1823_08160).
* D-Allose 6-phosphate <=> D-Allulose 6-phosphate (R09030, EC 5.3.1.6). Catalysed by ribose 5-phosphate isomerase B: rpiB (D1823_18325).
* 2-Dehydro-3-deoxy-L-fuconate => 2,4-Diketo-3-deoxy-L-fuconate. 2-Dehydro-3-deoxy-L-fuconate + NAD+ <=> 2,4-Diketo-3-deoxy-L-fuconate + NADH + H+ (R10690, EC 1.1.1.434). Catalysed by 2-dehydro-3-deoxy-L-fuconate 4-dehydrogenase: D1823_06540.
* Mannitol <=> D-Fructose. Mannitol + NAD+ <=> D-Fructose + NADH + H+ (R00868, EC 1.1.1.67). Catalysed by mannitol 2-dehydrogenase: D1823_19850.

## Modules complete in this genome
* GDP-Man biosynthesis, Fru-6P => GDP-Man (M01000)
